Organism: Escherichia coli (strain K12)
Category: Metabolite Pathway / Metabolic
Propagated by homology from SMP0641358

Summary:
Phospholipids are membrane components in E. coli. The major phospholipids of E. coli are phosphatidylethanolamine, phosphatidylglycerol, and cardiolipin. All phospholipids contain sn-glycerol-3-phosphate esterified with fatty acids at the sn-1 and sn-2 positions. The reaction starts from a glycerone phosphate (dihydroxyacetone phosphate) produced in glycolysis. The glycerone phosphate is transformed into an sn-glycerol 3-phosphate (glycerol 3 phosphate) by NADPH-driven glycerol-3-phosphate dehydrogenase. sn-Glycerol 3-phosphate is transformed to a 1-acyl-sn-glycerol 3-phosphate (lysophosphatidic acid). This can be achieved by an sn-glycerol-3-phosphate acyltransferase that interacts either with a long-chain acyl-CoA or with an acyl-[acp]. The 1-acyl-sn-glycerol 3-phosphate is transformed into a 1,2-diacyl-sn-glycerol 3-phosphate (phosphatidic acid) through a 1-acylglycerol-3-phosphate O-acyltransferase. This compound is then converted into a CPD-diacylglycerol through a CTP phosphatidate cytididyltransferase. CPD-diacylglycerol can be transformed either into an L-1-phosphatidylserine or an L-1-phosphatidylglycerol-phosphate through a phosphatidylserine synthase or a phosphatidylglycerophosphate synthase, respectively. The L-1-phosphatidylserine transforms into L-1-phosphatidylethanolamine through a phosphatidylserine decarboxylase. On the other hand, L-1-phosphatidylglycerol-phosphate gets transformed into an L-1-phosphatidyl-glycerol through a phosphatidylglycerophosphatase. These 2 products combine to produce a cardiolipin and an ethanolamine. The L-1 phosphatidyl-glycerol can also interact with cardiolipin synthase resulting in a glycerol and a cardiolipin.

References:
PMID 8905232, PMID 9278503, PMID 16738553, PMID 2846510

Pathway: Cardiolipin Biosynthesis CL(10:0(3-OH)/17:0cycw7/10:0(3-OH)/17:0cycw7) (SMP0669052)